Sterol Metabolism in Saccharomyces cerevisiae S288C
Subsystem of Results_151015_negative_control_0.25_iMM904_NADcorrected_1127_FTHFLm (tlawrence3/Tasmanian-Devil), a genome-scale metabolic model of Saccharomyces cerevisiae S288C. It holds 9 reactions and 8 genes.
The model file names no subsystems; reactions are grouped by the subsystem or pathway that their identifiers have in BiGG, VMH, KEGG or MetaCyc, so a group may be only a fragment of its pathway.

1. Cytochrome P450 lanosterol 14 alpha demethylase  NAD
   2 H + Lanosterol + 3 Nicotinamide adenine dinucleotide reduced + 3 O2 => 4 4 dimethylcholesta 8 14 24 trienol + Formate + 4 H2O + 3 NAD+  (cytosol)
   Genes: (CYB5 and ERG11 and MCR1) or (CBR1 and CYB5 and ERG11)

2. C 14 sterol reductase
   4 4 dimethylcholesta 8 14 24 trienol + H + Nicotinamide adenine dinucleotide phosphate reduced => 4 4 dimethylzymosterol + NADP+  (cytosol)
   Genes: ERG24

3. C 4 sterol methyl oxidase  4 4 dimethylzymosterol
   4 4 dimethylzymosterol + 3 H + 3 Nicotinamide adenine dinucleotide phosphate reduced + 3 O2 => 4 Methylzymosterol intermediate 1 + 4 H2O + 3 NADP+  (cytosol)
   Genes: ERG25

4. C 3 sterol dehydrogenase  4 methylzymosterol, EC 5.3.3.1
   4 Methylzymosterol intermediate 1 + NAD+ => 4 Methylzymosterol intermediate 2 + CO2 + H + Nicotinamide adenine dinucleotide reduced  (cytosol)
   Genes: ERG26

5. C 3 sterol keto reductase  4 methylzymosterol, EC 1.1.1.270
   4 Methylzymosterol intermediate 2 + H + Nicotinamide adenine dinucleotide phosphate reduced => 4_methylzymosterol + NADP+  (cytosol)
   Genes: ERG27

6. C 4 sterol methyl oxidase  4 methylzymosterol
   4_methylzymosterol + 3 H + 3 Nicotinamide adenine dinucleotide phosphate reduced + 3 O2 => 4 H2O + 3 NADP+ + zymosterol intermediate 1  (cytosol)
   Genes: ERG25

7. C 3 sterol dehydrogenase  zymosterol, EC 5.3.3.1
   NAD+ + zymosterol intermediate 1 => CO2 + H + Nicotinamide adenine dinucleotide reduced + zymosterol intermediate 2  (cytosol)
   Genes: ERG26

8. C 3 sterol keto reductase  zymosterol
   H + Nicotinamide adenine dinucleotide phosphate reduced + zymosterol intermediate 2 => NADP+ + zymosterol  (cytosol)
   Genes: ERG27

9. Cholestenol delta isomerase  lumped reaction, EC 5.3.3.5
   S Adenosyl L methionine + O2 + zymosterol => S Adenosyl L homocysteine + Ergosta 5 7 22 24 28 tetraen 3beta ol + 2 H2O + H  (cytosol)

Genes: ERG24, ERG26, ERG27, ERG25, CYB5, ERG11, MCR1, CBR1